KBase model GCF_000091545.1: D-Glutamine and D-glutamate metabolism
Organism: Thermus thermophilus HB8
3 reactions and 3 genes.
The model file names no subsystems; reactions are grouped by the subsystem or pathway that their identifiers have in BiGG, VMH, KEGG or MetaCyc, so a group may be only a fragment of its pathway.

reaction | equation | compartment | EC | gene rule | PMID
UDP-N-acetylmuramate:L-alanine ligase (ADP-forming) | ATP + L-Alanine + UDP-MurNAc → ADP + Phosphate + H+ + UDP-N-acetylmuramoyl-L-alanine | cytosol | 6.3.2.8 | murC [TTHA1085] | -
UDP-N-acetylmuramoyl-L-alanine:D-glutamate ligase(ADP-forming) | ATP + D-Glutamate + UDP-N-acetylmuramoyl-L-alanine → ADP + Phosphate + H+ + UDP-N-acetylmuramoyl-L-alanyl-D-glutamate | cytosol | 6.3.2.9 | murD [TTHA1082] | -
glutamate racemase | L-Glutamate ⇌ D-Glutamate | cytosol | 5.1.1.3 | murI [TTHA1643] | -

Genes: murC, murD, murI